A KEGG organism pathway
Organism: Limnohabitans sp. TEGF004 (Prokaryotes > Bacteria > Betaproteobacteria > Limnohabitans)
The steps and any description are KEGG's general ones. This genome's genes are matched to them by orthology.
Only part of this genome's gene assignments is listed here.

Genes:
flgB (LTEGF4_04340): flagellar basal-body rod protein FlgB [K02387]
flgC (LTEGF4_04350): flagellar basal-body rod protein FlgC [K02388]
flgD (LTEGF4_04360): flagellar basal-body rod modification protein FlgD [K02389]
flgG (LTEGF4_04390): flagellar basal-body rod protein FlgG [K02392]
flgH (LTEGF4_04400): flagellar L-ring protein FlgH [K02393]
flhA (LTEGF4_04160): flagellar biosynthesis protein FlhA [K02400]
flhB (LTEGF4_04740): flagellar biosynthesis protein FlhB [K02401]
fliD (LTEGF4_04450): flagellar hook-associated protein 2 [K02407]
fliI (LTEGF4_04660): flagellum-specific ATP synthase [K02412; EC 7.4.2.8]
fliM (LTEGF4_04130): flagellar motor switch protein FliM [K02416]
fliP (LTEGF4_04710): flagellar biosynthesis protein FliP [K02419]
fliQ (LTEGF4_04720): flagellar biosynthesis protein FliQ [K02420]
fliR (LTEGF4_04730): flagellar biosynthesis protein FliR [K02421]
fliS (LTEGF4_04210): flagellar secretion chaperone FliS [K02422]
motA1 (LTEGF4_04220): chemotaxis protein MotA [K02556]
rpoD (LTEGF4_09810): RNA polymerase primary sigma factor [K03086]
rpoN (LTEGF4_23760): RNA polymerase sigma-54 factor [K03092]

This pathway is Flagellar assembly - Limnohabitans sp. TEGF004.
KEGG pathway limt02040
Class: Cellular Processes > Cell motility
